# Cardiolipin Biosynthesis CL(20:5(5Z,8Z,11Z,14Z,17Z)/18:2(9Z,12Z)/18:2(9Z,12Z)/20:2(11Z,14Z)) (SMP0243115)

Organism: Homo sapiens
Category: Metabolite Pathway / Metabolic

## Reactions among these elements
1. Dihydroxyacetone phosphate + NADH => Glycerol 3-phosphate + NAD; catalysed by Glycerol-3-phosphate dehydrogenase [NAD(+)], cytoplasmic (GPD1)
2. Eicosapentaenoyl-CoA + Glycerol 3-phosphate => Coenzyme A + LysoPA(20:5(5Z,8Z,11Z,14Z,17Z)/0:0); catalysed by Glycerol-3-phosphate acyltransferase (GPAM)

## Proteins
Glycerol-3-phosphate dehydrogenase [NAD(+)], cytoplasmic (GPD1, P21695); 1-Acyl-sn-glycerol-3-phosphate acyltransferase epsilon (AGPAT5, Q9NUQ2); Phosphatidate cytidylyltransferase 2 (CDS2, O95674); CDP-diacylglycerol--glycerol-3-phosphate 3-phosphatidyltransferase, mitochondrial (PGS1, Q32NB8); Phosphatidylglycerophosphatase and protein-tyrosine phosphatase 1 (PTPMT1, Q8WUK0); Cardiolipin synthase (CRLS1, Q9UJA2); Glycerol-3-phosphate acyltransferase

## Genes in the diagram
GPAM

## Metabolites
Coenzyme A; Cytidine monophosphate; Cytidine triphosphate; Dihydroxyacetone phosphate; Eicosapentaenoyl-CoA; Glycerol 3-phosphate; Hydrogen Ion; Linoleoyl-CoA; LysoPA(20:5(5Z,8Z,11Z,14Z,17Z)/0:0); NAD; NADH; PA(20:5(5Z,8Z,11Z,14Z,17Z)/18:2(9Z,12Z)); PG(16:0/16:0); Phosphate; Pyrophosphate; Water

## Summary
Cardiolipin (CL) is an important component of the inner mitochondrial membrane where it constitutes about 20% of the total lipid composition. It is essential for the optimal function of numerous enzymes that are involved in mitochondrial energy metabolism (Wikipedia). Cardiolipin biosynthesis occurs mainly in the mitochondria, but there also exists an alternative synthesis route for CDP-diacylglycerol that takes place in the endoplasmic reticulum. This second route may supplement this pathway. All membrane-localized enzymes are coloured dark green in the image. First, dihydroxyacetone phosphate (or glycerone phosphate) from glycolysis is used by the cytosolic enzyme glycerol-3-phosphate dehydrogenase [NAD(+)] to synthesize sn-glycerol 3-phosphate. Second, the mitochondrial outer membrane enzyme glycerol-3-phosphate acyltransferase esterifies an acyl-group to the sn-1 position of sn-glycerol 3-phosphate to form 1-acyl-sn-glycerol 3-phosphate (lysophosphatidic acid or LPA). Third, the enzyme 1-acyl-sn-glycerol-3-phosphate acyltransferase converts LPA into phosphatidic acid (PA or 1,2-diacyl-sn-glycerol 3-phosphate) by esterifying an acyl-group to the sn-2 position of the glycerol backbone. PA is then transferred to the inner mitochondrial membrane to continue cardiolipin synthesis. Fourth, magnesium-dependent phosphatidate cytidylyltransferase catalyzes the conversion of PA into CDP-diacylglycerol. Fifth, CDP-diacylglycerol--glycerol-3-phosphate 3-phosphatidyltransferase synthesizes phosphatidylglycerophosphate (PGP). Sixth, phosphatidylglycerophosphatase and protein-tyrosine phosphatase dephosphorylates PGP to form phosphatidylglycerol (PG). Last, cardiolipin synthase catalyzes the synthesis of cardiolipin by transferring a phosphatidyl group from a second CDP-diacylglycerol to PG. It requires a divalent metal cation cofactor.

## References
PMID 16678169, PMID 21173190, PMID 22409430, PMID 16460752, PMID 24549054, PMID 7772607, PMID 14702039, PMID 17974005